Starch and sucrose metabolism in Burkholderia rhizoxinica (strain DSM 19002 / CIP 109453 / HKI 454)
Subsystem of Path2Models BMID000000141140, a genome-scale metabolic model of Burkholderia rhizoxinica (strain DSM 19002 / CIP 109453 / HKI 454). It holds 9 reactions and 17 genes.
The model assigns no subsystems; reactions are grouped by the KEGG pathway of their KEGG reaction, so a group may be only a fragment of its pathway. Arrows are two-way because the pipeline did not curate directions.

reaction | equation | compartment | EC | gene rule | PMID
alpha-D-Glucose 6-phosphate ketol-isomerase | beta-D-fructofuranose 6-phosphate(2-) <=> alpha-D-glucose 6-phosphate(2-) | intracellular | 5.3.1.9 | RBRH_01609 or MetaCyc_GJIB_1715_MONOMER | -
alpha-D-Glucose 1-phosphate 1,6-phosphomutase | alpha-D-glucose 6-phosphate(2-) <=> alpha-D-glucose 1-phosphate(2-) | intracellular | 5.4.2.10, 5.4.2.2, 5.4.2.5, 5.4.2.6, 5.4.2.8 | RBRH_01444 | -
UTP:alpha-D-glucose-1-phosphate uridylyltransferase | H(+) + diphosphate(3-) + UDP-D-glucose(2-) <=> H(+) + UTP (3-) + alpha-D-glucose 1-phosphate(2-) | intracellular | 2.7.7.9 | RBRH_01060 or MetaCyc_GJIB_909_MONOMER | -
ATP:alpha-D-glucose 6-phosphotransferase | H(+) + alpha-D-glucose 6-phosphate(2-) + ADP <=> ATP + alpha-D-glucose | intracellular | 2.7.1.1, 2.7.1.2 | RBRH_01407 | -
alpha-D-Glucose 6-phosphate phosphohydrolase | H2O + alpha-D-glucose 6-phosphate(2-) <=> phosphate + alpha-D-glucose | intracellular | 3.1.3.9 | RBRH_01407 | -
UDPglucose:D-glucose-6-phosphate 1-alpha-D-glucosyltransferase | H(+) + UDP + alpha,alpha-trehalose 6-phosphate(2-) <=> alpha-D-glucose 6-phosphate(2-) + UDP-D-glucose(2-) | intracellular | 2.4.1.15 | RBRH_01389 or RBRH_01576 or RBRH_02429 or MetaCyc_GJIB_827_MONOMER or MetaCyc_GJIB_1680_MONOMER or MetaCyc_GJIB_2329_MONOMER | -
UDP-glucose:NAD+ 6-oxidoreductase | H2O + UDP-D-glucose(2-) + 2 NAD(+) <=> 3 H(+) + 2 NADH(2-) + UDP-alpha-D-glucuronate(3-) | intracellular | 1.1.1.22 | RBRH_01721 or MetaCyc_GJIB_725_MONOMER | -
Trehalose-6-phosphate phosphohydrolase | H2O + alpha,alpha-trehalose 6-phosphate(2-) <=> alpha,alpha-trehalose + phosphate | intracellular | 3.1.3.12 | RBRH_02430 or MetaCyc_GJIB_826_MONOMER | -
beta-D-Glucose 1-phosphate 1,6-phosphomutase | beta-D-glucose 1-phosphate(2-) <=> beta-D-glucose 6-phosphate(2-) | intracellular | 5.4.2.6 | MetaCyc_GJIB_1595_MONOMER | -